A KEGG organism pathway
Organism: Eumetopias jubatus (Steller sea lion) (Eukaryotes > Animals > Mammals > Carnivora)
Derived from the reference map by orthology, which does not show that the pathway is active here.

Reaction sequence 1 (genes listed for only part of it):
1) UDP-N-acetyl-alpha-D-glucosamine => N-Acetyl-D-mannosamine. UDP-N-acetyl-alpha-D-glucosamine + H2O <=> N-Acetyl-D-mannosamine + UDP (R00414, EC 3.2.1.183). Catalysed by bifunctional UDP-N-acetylglucosamine 2-epimerase / N-acetylmannosamine kinase: GNE (114213520).
2) N-Acetyl-D-mannosamine => N-Acetyl-D-mannosamine 6-phosphate. ATP + N-Acetyl-D-mannosamine <=> ADP + N-Acetyl-D-mannosamine 6-phosphate (R02705, EC 2.7.1.60). Catalysed by bifunctional UDP-N-acetylglucosamine 2-epimerase / N-acetylmannosamine kinase: GNE.
3) N-Acetyl-D-mannosamine 6-phosphate => N-Acetylneuraminate 9-phosphate. N-Acetylneuraminate 9-phosphate + Orthophosphate <=> N-Acetyl-D-mannosamine 6-phosphate + Phosphoenolpyruvate + H2O (R04435, EC 2.5.1.56, 2.5.1.57). Catalysed by sialic acid synthase: NANS (114213569).
4) N-Acetylneuraminate 9-phosphate => N-Acetylneuraminate. N-Acetylneuraminate 9-phosphate + H2O <=> N-Acetylneuraminate + Orthophosphate (R01805, EC 3.1.3.29). Catalysed by N-acylneuraminate-9-phosphatase: NANP (114224515).
5) N-Acetylneuraminate <=> CMP-N-acetylneuraminate. CTP + N-Acetylneuraminate <=> Diphosphate + CMP-N-acetylneuraminate (R01117, EC 2.7.7.43). Catalysed by N-acylneuraminate/3-deoxy-D-glycero-D-galacto-nononate cytidylyltransferase: CMAS (114216635).
6) CMP-N-acetylneuraminate <=> CMP-N-glycoloylneuraminate. Reaction R01115. No gene is listed for this step.

Reaction sequence 2:
1) D-Fructose 6-phosphate => D-Glucosamine 6-phosphate. L-Glutamine + D-Fructose 6-phosphate <=> L-Glutamate + D-Glucosamine 6-phosphate (R00768, EC 2.6.1.16). Catalysed by glutamine---fructose-6-phosphate transaminase (isomerizing): GFPT2 (114201219), GFPT1 (114218928).
2) D-Glucosamine 6-phosphate => N-Acetyl-D-glucosamine 6-phosphate. Acetyl-CoA + D-Glucosamine 6-phosphate <=> CoA + N-Acetyl-D-glucosamine 6-phosphate (R02058, EC 2.3.1.4). Catalysed by glucosamine-phosphate N-acetyltransferase: GNPNAT1 (114208345).
3) N-Acetyl-D-glucosamine 6-phosphate <=> N-Acetyl-alpha-D-glucosamine 1-phosphate (R08193, EC 5.4.2.3). Catalysed by phosphoacetylglucosamine mutase: PGM3 (114212975).
4) N-Acetyl-alpha-D-glucosamine 1-phosphate => UDP-N-acetyl-alpha-D-glucosamine. UTP + N-Acetyl-alpha-D-glucosamine 1-phosphate <=> Diphosphate + UDP-N-acetyl-alpha-D-glucosamine (R00416, EC 2.7.7.23). Catalysed by UDP-N-acetylglucosamine/UDP-N-acetylgalactosamine diphosphorylase: UAP1L1 (114201779), UAP1 (114210489).

Reaction sequence 3:
1) alpha-D-Glucose => alpha-D-Glucose 6-phosphate. ATP + alpha-D-Glucose <=> ADP + alpha-D-Glucose 6-phosphate (R01786, EC 2.7.1.1, 2.7.1.2). Catalysed by hexokinase: HK3 (114208634), HK1 (114214114), HKDC1 (114214160), HK2 (114218963); glucokinase: GCK (114202278).
2) alpha-D-Glucose 6-phosphate => D-Glucose 1-phosphate. D-Glucose 1-phosphate <=> alpha-D-Glucose 6-phosphate (R00959, EC 5.4.2.2). Catalysed by phosphoglucomutase: PGM1 (114212096); phosphoglucomutase / phosphopentomutase: PGM2 (114197194).
3) D-Glucose 1-phosphate => UDP-glucose. UTP + D-Glucose 1-phosphate <=> Diphosphate + UDP-glucose (R00289, EC 2.7.7.9). Catalysed by UTP--glucose-1-phosphate uridylyltransferase: UGP2 (114201290).

Reaction sequence 4:
1) D-Mannose => D-Mannose 6-phosphate. ATP + D-Mannose <=> ADP + D-Mannose 6-phosphate (R01326, EC 2.7.1.1). Catalysed by hexokinase: HK3, HK1, HKDC1, HK2.
2) D-Mannose 6-phosphate <=> D-Mannose 1-phosphate (R01818, EC 5.4.2.8). Catalysed by phosphomannomutase: PMM1 (114218361), PMM2 (114219844).
3) D-Mannose 1-phosphate => GDP-mannose. GTP + D-Mannose 1-phosphate <=> Diphosphate + GDP-mannose (R00885, EC 2.7.7.13). Catalysed by mannose-1-phosphate guanylyltransferase: GMPPA (114200189), GMPPB (114224997).

Reaction sequence 5:
1) alpha-D-Galactose => alpha-D-Galactose 1-phosphate. ATP + alpha-D-Galactose <=> ADP + alpha-D-Galactose 1-phosphate (R01092, EC 2.7.1.6). Catalysed by galactokinase: GALK1 (114216142).
2) alpha-D-Galactose 1-phosphate => UDP-alpha-D-galactose. UDP-glucose + alpha-D-Galactose 1-phosphate <=> D-Glucose 1-phosphate + UDP-alpha-D-galactose (R00955, EC 2.7.7.12). Catalysed by UDPglucose--hexose-1-phosphate uridylyltransferase: GALT (114218134).

Reaction sequence 6:
1) GDP-mannose => GDP-4-dehydro-6-deoxy-D-mannose. GDP-mannose <=> GDP-4-dehydro-6-deoxy-D-mannose + H2O (R00888, EC 4.2.1.47). Catalysed by GDPmannose 4,6-dehydratase: 114202720, 114223892.
2) GDP-4-dehydro-6-deoxy-D-mannose => GDP-L-fucose. GDP-L-fucose + NADP+ <=> GDP-4-dehydro-6-deoxy-D-mannose + NADPH + H+ (R05692, EC 1.1.1.271). Catalysed by GDP-L-fucose synthase: GFUS (114201061).

Reaction sequence 7:
1) L-Fucose => L-Fucose 1-phosphate. ATP + L-Fucose <=> ADP + L-Fucose 1-phosphate (R03161, EC 2.7.1.52). Catalysed by fucokinase: FCSK (114200381).
2) L-Fucose 1-phosphate => GDP-L-fucose. GTP + L-Fucose 1-phosphate <=> Diphosphate + GDP-L-fucose (R01951, EC 2.7.7.30). Catalysed by fucose-1-phosphate guanylyltransferase: FPGT (114208463).

Reaction sequence 8 (genes listed for only part of it):
1) UDP-glucose => UDP-glucuronate. UDP-glucose + H2O + 2 NAD+ <=> UDP-glucuronate + 2 NADH + 2 H+ (R00286, EC 1.1.1.22). Catalysed by UDPglucose 6-dehydrogenase: UGDH (114197818).
2) UDP-glucuronate => UDP-D-xylose. UDP-glucuronate <=> UDP-D-xylose + CO2 (R01384, EC 4.1.1.35). Catalysed by UDP-glucuronate decarboxylase: UXS1 (114209853).
3) UDP-D-xylose <=> UDP-L-arabinose. Reaction R01473. No gene is listed for this step.

Further reactions:
- dTDP-glucose => dTDP-4-oxo-6-deoxy-D-glucose. dTDP-glucose <=> dTDP-4-oxo-6-deoxy-D-glucose + H2O (R06513, EC 4.2.1.46). Catalysed by dTDP-glucose 4,6-dehydratase: TGDS (114215815).
- D-Fructose 6-phosphate <=> D-Mannose 6-phosphate. D-Mannose 6-phosphate <=> D-Fructose 6-phosphate (R00772, EC 5.3.1.8). Catalysed by mannose-6-phosphate isomerase: MPI (114206373).
- N-Acetyl-alpha-D-galactosamine 1-phosphate => UDP-N-acetyl-D-galactosamine. UTP + N-Acetyl-alpha-D-galactosamine 1-phosphate <=> Diphosphate + UDP-N-acetyl-D-galactosamine (R10183, EC 2.7.7.83). Catalysed by UDP-N-acetylglucosamine/UDP-N-acetylgalactosamine diphosphorylase: UAP1L1, UAP1.
- D-Mannose 6-phosphate => 3-Deoxy-D-glycero-D-galacto-non-2-ulopyranosonate 9-phosphate. Phosphoenolpyruvate + D-Mannose 6-phosphate + H2O <=> 3-Deoxy-D-glycero-D-galacto-non-2-ulopyranosonate 9-phosphate + Orthophosphate (R11439, EC 2.5.1.132). Catalysed by sialic acid synthase: NANS.
- 3-Deoxy-D-glycero-D-galacto-non-2-ulopyranosonate => CMP-3-deoxy-D-glycero-D-galacto-non-2-ulopyranosonate. CTP + 3-Deoxy-D-glycero-D-galacto-non-2-ulopyranosonate <=> Diphosphate + CMP-3-deoxy-D-glycero-D-galacto-non-2-ulopyranosonate (R11441, EC 2.7.7.92). Catalysed by N-acylneuraminate/3-deoxy-D-glycero-D-galacto-nononate cytidylyltransferase: CMAS.
- myo-Inositol => D-Glucuronate. myo-Inositol + Oxygen <=> D-Glucuronate + H2O (R01184, EC 1.13.99.1). Catalysed by inositol oxygenase: MIOX (114218553).
- N-Acetyl-D-glucosamine => N-Acetyl-D-glucosamine 6-phosphate. ATP + N-Acetyl-D-glucosamine <=> ADP + N-Acetyl-D-glucosamine 6-phosphate (R01201, EC 2.7.1.59). Catalysed by N-acetylglucosamine kinase: NAGK (114218974).
- UDP-glucose <=> UDP-alpha-D-galactose (R00291, EC 5.1.3.2). Catalysed by UDP-glucose 4-epimerase: GALE (114217133).
- alpha-D-Glucose 6-phosphate <=> D-Fructose 6-phosphate (R13199, EC 5.3.1.9). Catalysed by glucose-6-phosphate isomerase: GPI (114224342).
- D-Fructose => D-Fructose 6-phosphate. ATP + D-Fructose <=> ADP + D-Fructose 6-phosphate (R00760, EC 2.7.1.1). Catalysed by hexokinase: HK3, HK1, HKDC1, HK2.
- D-Glucosamine => D-Glucosamine 6-phosphate. ATP + D-Glucosamine <=> ADP + D-Glucosamine 6-phosphate (R01961, EC 2.7.1.1). Catalysed by hexokinase: HK3, HK1, HKDC1, HK2.
- N-Acetyl-D-galactosamine => N-Acetyl-alpha-D-galactosamine 1-phosphate. N-Acetyl-D-galactosamine + ATP <=> N-Acetyl-alpha-D-galactosamine 1-phosphate + ADP (R08967, EC 2.7.1.157). Catalysed by N-acetylgalactosamine kinase: GALK2 (114206421).

The pathway described above: Biosynthesis of nucleotide sugars - Eumetopias jubatus (Steller sea lion)
KEGG pathway eju01250
Class: Pathway map

Modules complete in this genome:
- UDP-Glc biosynthesis, Glc => UDP-Glc (M00549)
- UDP-Gal biosynthesis, Gal => UDP-Gal (M00554)
- UDP-GlcNAc biosynthesis, eukaryotes, Fru-6P => UDP-GlcNAc (M00892)
- CMP-Neu5Ac/Neu5Gc biosynthesis, animals, UDP-GlcNAc => CMP-Neu5Ac => CMP-Neu5Gc (M00955)
- GDP-L-Fuc biosynthesis, GDP-Man => GDP-L-Fuc (M01016)
- UDP-GlcNAc biosynthesis, GlcNAc => UDP-GlcNAc (M01003)
- GDP-Man biosynthesis, Man => GDP-Man (M01015)
- GDP-L-Fuc biosynthesis, L-Fuc => GDP-L-Fuc (M01001)
- GDP-Man biosynthesis, Fru-6P => GDP-Man (M01000)
